NT5024 (franciscozorrilla/melanie_screen_GEMs): Tyrosine, Tryptophan, and Phenylalanine Metabolism
Organism: an organism or community that the file does not name
23 reactions and 20 genes.
The model file names no subsystems; reactions are grouped by the subsystem or pathway that their identifiers have in BiGG, VMH, KEGG or MetaCyc, so a group may be only a fragment of its pathway.

- D-Erythrose 4-phosphate + H2O + Phosphoenolpyruvate -> 2-Dehydro-3-deoxy-D-arabino-heptonate 7-phosphate + Phosphate in the cytosol. 3-deoxy-D-arabino-heptulosonate 7-phosphate synthetase (EC 2.5.1.54), encoded by NZ_CP089331_1_886.
- 2-Dehydro-3-deoxy-D-arabino-heptonate 7-phosphate -> 3-Dehydroquinate + Phosphate in the cytosol. 3-dehydroquinate synthase (EC 4.2.3.4), encoded by NZ_CP089331_1_2356.
- 3-Dehydroquinate -> 3-Dehydroshikimate + H2O in the cytosol. 3-dehydroquinate dehydratase, irreversible (EC 4.2.1.10), encoded by NZ_CP089331_1_2355.
- 3-Dehydroshikimate + H+ + Nicotinamide adenine dinucleotide phosphate - reduced <-> Nicotinamide adenine dinucleotide phosphate + Shikimate in the cytosol. Shikimate dehydrogenase (EC 1.1.1.282), encoded by NZ_CP089331_1_2359.
- ATP + Shikimate -> ADP + H+ + Shikimate 5-phosphate in the cytosol. Shikimate kinase (EC 2.7.1.71), encoded by NZ_CP089331_1_2357 or NZ_CP089331_1_88.
- Phosphoenolpyruvate + Shikimate 5-phosphate <-> 5-O-(1-Carboxyvinyl)-3-phosphoshikimate + Phosphate in the cytosol. 3-phosphoshikimate 1-carboxyvinyltransferase (EC 2.5.1.19), encoded by NZ_CP089331_1_1249.
- 5-O-(1-Carboxyvinyl)-3-phosphoshikimate -> Chorismate + Phosphate in the cytosol. Chorismate synthase (EC 4.2.3.5), encoded by NZ_CP089331_1_2358.
- Chorismate + L-Glutamine -> Anthranilate + L-Glutamate + H+ + Pyruvate in the cytosol. Anthranilate synthase (EC 4.1.3.27), encoded by NZ_CP089331_1_2623.
- Anthranilate + 5-Phospho-alpha-D-ribose 1-diphosphate -> Diphosphate + N-(5-Phospho-D-ribosyl)anthranilate in the cytosol. Anthranilate phosphoribosyltransferase (EC 2.4.2.18), no gene assigned.
- N-(5-Phospho-D-ribosyl)anthranilate -> 1-(2-Carboxyphenylamino)-1-deoxy-D-ribulose 5-phosphate in the cytosol. Phosphoribosylanthranilate isomerase (irreversible) (EC 5.3.1.24), no gene assigned.
- 1-(2-Carboxyphenylamino)-1-deoxy-D-ribulose 5-phosphate + H+ -> C'-(3-Indolyl)-glycerol 3-phosphate + CO2 + H2O in the cytosol. Indole-3-glycerol-phosphate synthase (EC 4.1.1.48), no gene assigned.
- C'-(3-Indolyl)-glycerol 3-phosphate + L-Serine -> Glyceraldehyde 3-phosphate + H2O + L-Tryptophan in the cytosol. Tryptophan synthase (indoleglycerol phosphate) (EC 4.2.1.20), encoded by NZ_CP089331_1_1140.
- C'-(3-Indolyl)-glycerol 3-phosphate -> Glyceraldehyde 3-phosphate + Indole in the cytosol. Tryptophan synthase (indoleglycerol phosphate) (EC 4.2.1.20), no gene assigned.
- Indole + L-Serine -> H2O + L-Tryptophan in the cytosol. Tryptophan synthase (indole) (EC 4.2.1.20), encoded by NZ_CP089331_1_1140.
- 2-Oxoglutarate + L-Phenylalanine <-> L-Glutamate + Phenylpyruvate in the cytosol. Phenylalanine transaminase (EC 2.6.1.9), encoded by NZ_CP089331_1_167 or NZ_CP089331_1_362.
- 2-Oxoglutarate + L-Tyrosine <-> 3-(4-Hydroxyphenyl)pyruvate + L-Glutamate in the cytosol. Tyrosine transaminase (EC 2.6.1.1, 2.6.1.5, 2.6.1.57), encoded by NZ_CP089331_1_167.
- 3-(4-Hydroxyphenyl)pyruvate + Coenzyme A + Ferredoxin (oxidized form 4:2) <-> CO2 + H+ + 4 Hydroxyphenylacetyl CoA C29H42N7O18P3S + Ferredoxin (reduced form 4:2) in the cytosol. Indolepyruvate ferredoxin oxidoreductase (hydroxyphenylpyvurate), encoded by (NZ_CP089331_1_1467 and NZ_CP089331_1_1468) or (NZ_CP089331_1_1588 and NZ_CP089331_1_1589 and NZ_CP089331_1_1590).
- Coenzyme A + Phenylpyruvate + Ferredoxin (oxidized form 4:2) <-> CO2 + H+ + Phenylacetyl-CoA + Ferredoxin (reduced form 4:2) in the cytosol. Indolepyruvate ferredoxin oxidoreductase (phenylpyvurate), encoded by (NZ_CP089331_1_1467 and NZ_CP089331_1_1468) or (NZ_CP089331_1_1588 and NZ_CP089331_1_1589 and NZ_CP089331_1_1590).
- Coenzyme A + Indolepyruvate + Ferredoxin (oxidized form 4:2) <-> CO2 + H+ + Ferredoxin (reduced form 4:2) + S-2-(indol-3-yl)acetyl-CoA in the cytosol. Indolepyruvate ferredoxin oxidoreductase, encoded by (NZ_CP089331_1_1467 and NZ_CP089331_1_1468) or (NZ_CP089331_1_1588 and NZ_CP089331_1_1589 and NZ_CP089331_1_1590).
- Chorismate -> Prephenate in the cytosol. Chorismate mutase (EC 5.4.99.5), encoded by NZ_CP089331_1_1190 or NZ_CP089331_1_885 or NZ_CP089331_1_886.
- Nicotinamide adenine dinucleotide + Prephenate -> 3-(4-Hydroxyphenyl)pyruvate + CO2 + Nicotinamide adenine dinucleotide - reduced in the cytosol. Prephenate dehydrogenase (EC 1.3.1.12), encoded by NZ_CP089331_1_1248 or NZ_CP089331_1_1249.
- H+ + Prephenate -> CO2 + H2O + Phenylpyruvate in the cytosol. Prephenate dehydratase (EC 4.2.1.91), encoded by NZ_CP089331_1_1190 or NZ_CP089331_1_885.
- H+ + Indolepyruvate <-> CO2 + Indole 3 acetaldehyde in the cytosol. Indole 3 pyruvate decarboxylase (EC 4.1.1.74), no gene assigned.